Phosphonate and phosphinate metabolism in Streptomyces venezuelae (strain ATCC 10712 / CBS 650.69 / DSM 40230 / JCM 4526 / NBRC 13096 / PD 04745)
Subsystem of Path2Models BMID000000142204, a genome-scale metabolic model of Streptomyces venezuelae (strain ATCC 10712 / CBS 650.69 / DSM 40230 / JCM 4526 / NBRC 13096 / PD 04745). It holds 1 reaction and 1 gene.
The model assigns no subsystems; reactions are grouped by the KEGG pathway of their KEGG reaction, so a group may be only a fragment of its pathway. Arrows are two-way because the pipeline did not curate directions.

reaction | equation | compartment | EC | gene rule | PMID
MNXR18463_i: acetyl-CoA:demethylphosphinothricin N-acetyltransferase | H(+) + CoA + N-acetyl demethylphosphinothricin <=> acetyl-CoA(4-) + demethyl-phosphinothricin | intracellular | 2.3.1.- | SVEN_3459 | -